One subsystem of E. coli iJR904 (bioasp/meneco-pp), a genome-scale metabolic model of an organism or community that the file does not name: 10 reactions.
The model file names no subsystems; reactions are grouped by the subsystem or pathway that their identifiers have in BiGG, VMH, KEGG or MetaCyc, so a group may be only a fragment of its pathway.

- S-Ribosyl-L-homocysteine -> 4,5-dihydroxy-2,3-pentanedione + hcys-L in the cytosol. S-ribosylhomocysteine cleavage enzyme (EC 4.4.1.21), no gene assigned.
- S-Adenosyl-L-methionine + hcys-L -> H+ + met-L + S-Adenosyl-L-homocysteine in the cytosol. Homocysteine S-methyltransferase (EC 2.1.1, 2.1.1.10), no gene assigned.
- ATP C10H12N5O13P3 + H2O + met-L -> Diphosphate + Phosphate + S-Adenosyl-L-methionine in the cytosol. Methionine adenosyltransferase (EC 2.5.1.6), no gene assigned.
- Hydrogen peroxide + met-L -> metsox-S-L + H2O in the cytosol. Methionine oxidation (spontaneous), no gene assigned.
- metsox-S-L + Reduced thioredoxin -> H2O + Oxidized thioredoxin + met-L in the cytosol. L-methionine-S-oxide reductase (EC 1.8.4.13, 1.8.4.14), no gene assigned.
- Hydrogen peroxide + met-L -> metsox-R-L + H2O in the cytosol. Methionine oxidation 2 (spontaneous), no gene assigned.
- metsox-R-L + Reduced thioredoxin -> H2O + Oxidized thioredoxin + met-L in the cytosol. L-methionine-R-sulfoxide reductase (EC 1.8.4.14), no gene assigned.
- hcys-L + S-Methyl-L-methionine -> H+ + 2 met-L in the cytosol. Homocysteine Methyltransferase (EC 2.1.1.10), no gene assigned.
- 5-Methyltetrahydrofolate + hcys-L -> H+ + 5,6,7,8-Tetrahydrofolate + met-L in the cytosol. Methionine synthase (EC 2.1.1.13), no gene assigned.
- cys-L + O-Succinyl-L-homoserine -> Succinate + H+ + cyst-L in the cytosol. O-succinylhomoserine lyase (L-cysteine) (EC 2.5.1.48), no gene assigned.

Subsystem: Methionine Metabolism